NT5011 (franciscozorrilla/melanie_screen_GEMs): Anaplerotic Reactions
Organism: an organism or community that the file does not name
5 reactions and 6 genes.
The model file names no subsystems; reactions are grouped by the subsystem or pathway that their identifiers have in BiGG, VMH, KEGG or MetaCyc, so a group may be only a fragment of its pathway.

- L-Malate + NAD+ => CO2 + NADH + Pyruvate in the cytosol. Malic enzyme (NAD) (EC 1.1.1.39), encoded by NZ_LR027880_1_2940.
- L-Malate + NADP+ => CO2 + NADPH + Pyruvate in the cytosol. Malic enzyme (NADP) (EC 1.1.1.40), encoded by NZ_LR027880_1_2940.
- H2O + Diphosphate => H+ + 2 Phosphate in the cytosol. Inorganic diphosphatase (EC 3.6.1.1), encoded by NZ_LR027880_1_2106 or NZ_LR027880_1_2648 or NZ_LR027880_1_3844 or NZ_LR027880_1_861.
- H2O + Inorganic triphosphate => H+ + Phosphate + Diphosphate in the cytosol. Inorganic triphosphatase (EC 3.6.1.25), encoded by NZ_LR027880_1_2106 or NZ_LR027880_1_3844.
- ATP + Oxaloacetate => ADP + CO2 + Phosphoenolpyruvate in the cytosol. Phosphoenolpyruvate carboxykinase (EC 4.1.1.49), encoded by NZ_LR027880_1_2040.